Pathway: Galactose metabolism - Microbacterium sp. PAMC22086
KEGG pathway mipp00052
Organism: Microbacterium sp. PAMC22086 (Prokaryotes > Bacteria > Actinomycetota > Microbacterium)
Derived from the reference map by orthology, which does not show that the pathway is active here.
Only part of this genome's gene assignments is listed here.
Class: Metabolism > Carbohydrate metabolism

## Reactions
* UDP-alpha-D-galactose <=> UDP-glucose. UDP-glucose <=> UDP-alpha-D-galactose (R00291, EC 5.1.3.2). Catalysed by UDP-glucose 4-epimerase: galE (KY497_05625), galE (KY497_09475).
* D-Glucose 1-phosphate <=> alpha-D-Glucose 6-phosphate (R00959, EC 5.4.2.2). Catalysed by phosphoglucomutase: pgm (KY497_05650).

## Modules complete in this genome
* UDP-Galf biosynthesis, UDP-Glc => UDP-Galf (M01004)
